Pathway: Biosynthesis of cofactors - Vibrio chaetopteri (part 2 of 2)
KEGG pathway vck01240
Organism: Vibrio chaetopteri (Prokaryotes > Bacteria > other Gammaproteobacteria > Vibrio)
Projected from a reference pathway through KEGG orthologs, so not all of it need apply to this organism.

[NAD biosynthesis, aspartate => quinolinate => NAD (module M00115, complete in this genome)]
(3) Quinolinate => Nicotinate D-ribonucleotide. Nicotinate D-ribonucleotide + Diphosphate + CO2 <=> Quinolinate + 5-Phospho-alpha-D-ribose 1-diphosphate (R03348, EC 2.4.2.19). Catalysed by nicotinate-nucleotide pyrophosphorylase (carboxylating): nadC (PG915_02820).
(4) Nicotinate D-ribonucleotide => Deamino-NAD+. ATP + Nicotinate D-ribonucleotide <=> Diphosphate + Deamino-NAD+ (R03005, EC 2.7.7.18). Catalysed by nicotinate-nucleotide adenylyltransferase: PG915_17045.
(5) Deamino-NAD+ => NAD+. ATP + Deamino-NAD+ + Ammonia <=> AMP + Diphosphate + NAD+ (R00189, EC 6.3.1.5). Catalysed by NAD+ synthase: nadE (PG915_17050).

[Coenzyme A biosynthesis, pantothenate => CoA (module M00120, complete in this genome)]
(1) Pantothenate => D-4'-Phosphopantothenate. ATP + Pantothenate <=> ADP + D-4'-Phosphopantothenate (R03018, EC 2.7.1.33). Catalysed by type I pantothenate kinase: coaA (PG915_01515).
(2) D-4'-Phosphopantothenate => (R)-4'-Phosphopantothenoyl-L-cysteine. CTP + D-4'-Phosphopantothenate + L-Cysteine <=> CMP + Diphosphate + (R)-4'-Phosphopantothenoyl-L-cysteine (R04231, EC 6.3.2.5). Catalysed by phosphopantothenoylcysteine decarboxylase / phosphopantothenate---cysteine ligase: coaBC (PG915_15800).
(3) (R)-4'-Phosphopantothenoyl-L-cysteine => Pantetheine 4'-phosphate. (R)-4'-Phosphopantothenoyl-L-cysteine <=> Pantetheine 4'-phosphate + CO2 (R03269, EC 4.1.1.36). Catalysed by phosphopantothenoylcysteine decarboxylase / phosphopantothenate---cysteine ligase: coaBC.
(4) Pantetheine 4'-phosphate => Dephospho-CoA. ATP + Pantetheine 4'-phosphate <=> Diphosphate + Dephospho-CoA (R03035, EC 2.7.7.3). Catalysed by pantetheine-phosphate adenylyltransferase: coaD (PG915_01740).
(5) Dephospho-CoA => CoA. ATP + Dephospho-CoA <=> ADP + CoA (R00130, EC 2.7.1.24). Catalysed by dephospho-CoA kinase: coaE (PG915_02795).

[Biotin biosynthesis, pimeloyl-ACP/CoA => biotin (module M00123, complete in this genome)]
(1) Pimeloyl-[acyl-carrier protein] => 8-Amino-7-oxononanoate. Pimeloyl-[acyl-carrier protein] + L-Alanine <=> 8-Amino-7-oxononanoate + Acyl-carrier protein + CO2 (R10124, EC 2.3.1.47). Catalysed by 8-amino-7-oxononanoate synthase: PG915_06185.
(2) New starting compound: Pimeloyl-CoA => 8-Amino-7-oxononanoate. Pimeloyl-CoA + L-Alanine <=> 8-Amino-7-oxononanoate + CoA + CO2 (R03210, EC 2.3.1.47). Catalysed by 8-amino-7-oxononanoate synthase: PG915_06185.
(3) 8-Amino-7-oxononanoate => 7,8-Diaminononanoate. S-Adenosyl-L-methionine + 8-Amino-7-oxononanoate <=> S-Adenosyl-4-methylthio-2-oxobutanoate + 7,8-Diaminononanoate (R03231, EC 2.6.1.62). Catalysed by adenosylmethionine---8-amino-7-oxononanoate aminotransferase: bioA (PG915_06175).
(4) 7,8-Diaminononanoate => Dethiobiotin. ATP + 7,8-Diaminononanoate + CO2 <=> ADP + Orthophosphate + Dethiobiotin (R03182, EC 6.3.3.3). Catalysed by dethiobiotin synthetase: bioD (PG915_06195).
(5) Dethiobiotin => Biotin. Dethiobiotin + Sulfur donor + 2 S-Adenosyl-L-methionine + 2 e- + 2 H+ <=> Biotin + 2 L-Methionine + 2 5'-Deoxyadenosine (R01078, EC 2.8.1.6). Catalysed by biotin synthase: bioB (PG915_06180).

[Molybdenum cofactor biosynthesis, GTP => molybdenum cofactor (module M00880, complete in this genome)]
(1) GTP => (8S)-3',8-Cyclo-7,8-dihydroguanosine 5'-triphosphate. GTP + S-Adenosyl-L-methionine + Reduced acceptor <=> (8S)-3',8-Cyclo-7,8-dihydroguanosine 5'-triphosphate + 5'-Deoxyadenosine + L-Methionine + Acceptor (R09394, EC 4.1.99.22). Catalysed by GTP 3',8-cyclase: moaA (PG915_11595).
(2) (8S)-3',8-Cyclo-7,8-dihydroguanosine 5'-triphosphate => Precursor Z. (8S)-3',8-Cyclo-7,8-dihydroguanosine 5'-triphosphate + H2O <=> Precursor Z + Diphosphate (R11372, EC 4.6.1.17). Catalysed by cyclic pyranopterin monophosphate synthase: moaC (PG915_11585).
(3) Precursor Z => Molybdopterin. Precursor Z + 2 Thiocarboxy-[sulfur-carrier protein] <=> Molybdopterin + 2 Sulfur-carrier protein (R09395, EC 2.8.1.12). Catalysed by molybdopterin synthase catalytic subunit: moaE (PG915_11575).
(4) Molybdopterin => Adenylated molybdopterin. ATP + Molybdopterin <=> Diphosphate + Adenylated molybdopterin (R09726, EC 2.7.7.75). Catalysed by molybdopterin adenylyltransferase: moaB (PG915_11590).
(5) Adenylated molybdopterin => Molybdoenzyme molybdenum cofactor. Adenylated molybdopterin + Molybdate <=> Molybdoenzyme molybdenum cofactor + AMP + H2O (R09735, EC 2.10.1.1). Catalysed by molybdopterin molybdotransferase: PG915_08965, moeA (PG915_16415).

[Adenine ribonucleotide biosynthesis, IMP => ADP,ATP (module M00049, complete in this genome)]
(1) IMP => N6-(1,2-Dicarboxyethyl)-AMP. GTP + IMP + L-Aspartate <=> GDP + Orthophosphate + N6-(1,2-Dicarboxyethyl)-AMP (R01135, EC 6.3.4.4). Catalysed by adenylosuccinate synthase: PG915_15460.
(2) N6-(1,2-Dicarboxyethyl)-AMP => AMP. N6-(1,2-Dicarboxyethyl)-AMP <=> Fumarate + AMP (R01083, EC 4.3.2.2). Catalysed by adenylosuccinate lyase: purB (PG915_11145).
(3) AMP => ADP. ATP + AMP <=> 2 ADP (R00127, EC 2.7.4.3). Catalysed by adenylate kinase: adk (PG915_12705).
(4) ADP => ATP. ATP + NDP <=> ADP + Nucleoside triphosphate (R00331, EC 2.7.4.6). Catalysed by nucleoside-diphosphate kinase: ndk.

[C1-unit interconversion, prokaryotes (module M00140, complete in this genome)]
(1) Tetrahydrofolate => 5,10-Methylenetetrahydrofolate. 5,10-Methylenetetrahydrofolate + Glycine + H2O <=> Tetrahydrofolate + L-Serine (R00945, EC 2.1.2.1). Catalysed by glycine hydroxymethyltransferase: glyA (PG915_13095), PG915_21565.
(2) 5,10-Methylenetetrahydrofolate <=> 5,10-Methenyltetrahydrofolate. 5,10-Methylenetetrahydrofolate + NADP+ <=> 5,10-Methenyltetrahydrofolate + NADPH (R01220, EC 1.5.1.5). Catalysed by methylenetetrahydrofolate dehydrogenase (NADP+) / methenyltetrahydrofolate cyclohydrolase: folD (PG915_04545).
(3) 5,10-Methenyltetrahydrofolate <=> 10-Formyltetrahydrofolate. 5,10-Methenyltetrahydrofolate + H2O <=> 10-Formyltetrahydrofolate + H+ (R01655, EC 3.5.4.9). Catalysed by methylenetetrahydrofolate dehydrogenase (NADP+) / methenyltetrahydrofolate cyclohydrolase: folD.
(4) 10-Formyltetrahydrofolate => Tetrahydrofolate. Tetrahydrofolate + Formate + ATP <=> ADP + Orthophosphate + 10-Formyltetrahydrofolate (R00943, EC 6.3.4.3). Catalysed by formate--tetrahydrofolate ligase: PG915_23630.

[Glutathione biosynthesis, glutamate => glutathione (module M00118, complete in this genome)]
(1) L-Glutamate => gamma-L-Glutamyl-L-cysteine. ATP + L-Glutamate + L-Cysteine <=> ADP + Orthophosphate + gamma-L-Glutamyl-L-cysteine (R00894, EC 6.3.2.2). Catalysed by glutamate---cysteine ligase: gshA (PG915_14580).
(2) gamma-L-Glutamyl-L-cysteine => Glutathione. ATP + gamma-L-Glutamyl-L-cysteine + Glycine <=> ADP + Orthophosphate + Glutathione (R00497, EC 6.3.2.3). Catalysed by glutathione synthase: gshB (PG915_14560).

[Pimeloyl-ACP biosynthesis, BioC-BioH pathway, malonyl-ACP => pimeloyl-ACP (module M00572, partly present)]
(1) Malonyl-[acyl-carrier protein] => Malonyl-[acp] methyl ester. S-Adenosyl-L-methionine + Malonyl-[acyl-carrier protein] <=> S-Adenosyl-L-homocysteine + Malonyl-[acp] methyl ester (R09543, EC 2.1.1.197). Catalysed by malonyl-CoA O-methyltransferase: bioC (PG915_06190).
(2) Malonyl-[acp] methyl ester => 3-Ketoglutaryl-[acp] methyl ester. Malonyl-[acp] methyl ester + Malonyl-[acyl-carrier protein] <=> 3-Ketoglutaryl-[acp] methyl ester + CO2 + Acyl-carrier protein (R10115, EC 2.3.1.179, 2.3.1.41). Catalysed by 3-oxoacyl-[acyl-carrier-protein] synthase I: fabB (PG915_05935); 3-oxoacyl-[acyl-carrier-protein] synthase II: fabF (PG915_11350).
(3) 3-Ketoglutaryl-[acp] methyl ester => 3-Hydroxyglutaryl-[acp] methyl ester. 3-Ketoglutaryl-[acp] methyl ester + NADPH + H+ <=> 3-Hydroxyglutaryl-[acp] methyl ester + NADP+ (R10116, EC 1.1.1.100). Catalysed by 3-oxoacyl-[acyl-carrier protein] reductase: fabG (PG915_11360), PG915_22420.
(4) 3-Hydroxyglutaryl-[acp] methyl ester => Enoylglutaryl-[acp] methyl ester. 3-Hydroxyglutaryl-[acp] methyl ester <=> Enoylglutaryl-[acp] methyl ester + H2O (R10117, EC 4.2.1.59). Catalysed by 3-hydroxyacyl-[acyl-carrier-protein] dehydratase: fabZ (PG915_04305).
(5) Enoylglutaryl-[acp] methyl ester => Glutaryl-[acp] methyl ester. Reaction R10118. No gene is listed for this step.
(6) Glutaryl-[acp] methyl ester => 3-Ketopimeloyl-[acp] methyl ester. Glutaryl-[acp] methyl ester + Malonyl-[acyl-carrier protein] <=> 3-Ketopimeloyl-[acp] methyl ester + CO2 + Acyl-carrier protein (R10119, EC 2.3.1.179, 2.3.1.41). Catalysed by 3-oxoacyl-[acyl-carrier-protein] synthase I: fabB; 3-oxoacyl-[acyl-carrier-protein] synthase II: fabF.
(7) 3-Ketopimeloyl-[acp] methyl ester => 3-Hydroxypimeloyl-[acp] methyl ester. 3-Ketopimeloyl-[acp] methyl ester + NADPH + H+ <=> 3-Hydroxypimeloyl-[acp] methyl ester + NADP+ (R10120, EC 1.1.1.100). Catalysed by 3-oxoacyl-[acyl-carrier protein] reductase: fabG, PG915_22420.
(8) 3-Hydroxypimeloyl-[acp] methyl ester => Enoylpimeloyl-[acp] methyl ester. 3-Hydroxypimeloyl-[acp] methyl ester <=> Enoylpimeloyl-[acp] methyl ester + H2O (R10121, EC 4.2.1.59). Catalysed by 3-hydroxyacyl-[acyl-carrier-protein] dehydratase: fabZ.
(9) Enoylpimeloyl-[acp] methyl ester => Pimeloyl-[acyl-carrier protein] methyl ester. Reaction R10122. No gene is listed for this step.
(10) Pimeloyl-[acyl-carrier protein] methyl ester => Pimeloyl-[acyl-carrier protein]. Pimeloyl-[acyl-carrier protein] methyl ester + H2O <=> Pimeloyl-[acyl-carrier protein] + Methanol (R09725, EC 3.1.1.85). Catalysed by pimeloyl-[acyl-carrier protein] methyl ester esterase: bioH (PG915_15985).

[Siroheme biosynthesis, glutamyl-tRNA => siroheme (module M00846, partly present)]
(1) L-Glutamyl-tRNA(Glu) => (S)-4-Amino-5-oxopentanoate. Reaction R04109 (hemA), as in step 2 of module M00121.
(2) (S)-4-Amino-5-oxopentanoate => 5-Aminolevulinate. Reaction R02272 (hemL, PG915_22485), as in step 3 of module M00121.
(3) 5-Aminolevulinate => Porphobilinogen. Reaction R00036 (hemB), as in step 4 of module M00121.
(4) Porphobilinogen => Hydroxymethylbilane. Reaction R00084 (hemC), as in step 5 of module M00121.
(5) Hydroxymethylbilane => Uroporphyrinogen III. Reaction R03165 (PG915_01265), as in step 6 of module M00121.
(6) Uroporphyrinogen III => Precorrin 2. 2 S-Adenosyl-L-methionine + Uroporphyrinogen III <=> 2 S-Adenosyl-L-homocysteine + Precorrin 2 (R03194, EC 2.1.1.107). Catalysed by uroporphyrin-III C-methyltransferase: cobA (PG915_08100), cobA (PG915_11560), cobA (PG915_15210); uroporphyrin-III C-methyltransferase: PG915_01260.
(7) Precorrin 2 => Sirohydrochlorin. Precorrin 2 + NAD+ <=> Sirohydrochlorin + NADH + H+ (R03947, EC 1.3.1.76). Catalysed by precorrin-2 dehydrogenase: PG915_08540.
(8) Sirohydrochlorin => Siroheme. Reaction R02864. No gene is listed for this step.

[Tetrahydrofolate biosynthesis, mediated by ribA and trpF, GTP => THF (module M00840, partly present)]
(1) GTP => 2,5-Diamino-6-(5-phospho-D-ribosylamino)pyrimidin-4(3H)-one. Reaction R00425 (ribA, ribBA), as in step 1 of module M00125.
(2) 2,5-Diamino-6-(5-phospho-D-ribosylamino)pyrimidin-4(3H)-one => Dihydroneopterin phosphate. Reaction R11072. No gene is listed for this step.
(3) Dihydroneopterin phosphate => 7,8-Dihydroneopterin. Reaction R04621. No gene is listed for this step.
(4) 7,8-Dihydroneopterin => 6-(Hydroxymethyl)-7,8-dihydropterin. 7,8-Dihydroneopterin <=> Glycolaldehyde + 6-(Hydroxymethyl)-7,8-dihydropterin (R03504, EC 4.1.2.25). Catalysed by 7,8-dihydroneopterin aldolase/epimerase/oxygenase: folB (PG915_14160).
(5) 6-(Hydroxymethyl)-7,8-dihydropterin => 6-Hydroxymethyl-7,8-dihydropterin diphosphate. ATP + 6-(Hydroxymethyl)-7,8-dihydropterin <=> AMP + 6-Hydroxymethyl-7,8-dihydropterin diphosphate (R03503, EC 2.7.6.3). Catalysed by 2-amino-4-hydroxy-6-hydroxymethyldihydropteridine diphosphokinase: folK (PG915_03130), folK (PG915_14155).
(6) From the product of step 4: 6-(Hydroxymethyl)-7,8-dihydropterin => Dihydropteroate. 6-(Hydroxymethyl)-7,8-dihydropterin + 4-Aminobenzoate <=> Dihydropteroate + H2O (R03066, EC 2.5.1.15). Catalysed by dihydropteroate synthase: folP (PG915_13525).
(7) From the product of step 5: 6-Hydroxymethyl-7,8-dihydropterin diphosphate => Dihydropteroate. 6-Hydroxymethyl-7,8-dihydropterin diphosphate + 4-Aminobenzoate <=> Diphosphate + Dihydropteroate (R03067, EC 2.5.1.15). Catalysed by dihydropteroate synthase: folP.
(8) Dihydropteroate => Dihydrofolate. ATP + Dihydropteroate + L-Glutamate <=> ADP + Orthophosphate + Dihydrofolate (R02237, EC 6.3.2.12, 6.3.2.17). Catalysed by dihydrofolate synthase / folylpolyglutamate synthase: folC (PG915_05965).
(9) Dihydrofolate <=> Tetrahydrofolate. Tetrahydrofolate + NAD+ <=> Dihydrofolate + NADH + H+ (R00936, EC 1.5.1.3). Catalysed by dihydrofolate reductase: folA (PG915_13930). Alternatively: Tetrahydrofolate + NADP+ <=> Dihydrofolate + NADPH + H+ (R00939, EC 1.5.1.3). Catalysed by dihydrofolate reductase: folA.

[Pantothenate biosynthesis, valine/L-aspartate => pantothenate (module M00119, partly present)]
(1) L-Valine <=> 3-Methyl-2-oxobutanoic acid. L-Valine + 2-Oxoglutarate <=> 3-Methyl-2-oxobutanoic acid + L-Glutamate (R01214, EC 2.6.1.42). Catalysed by branched-chain amino acid aminotransferase: PG915_00875.
(2) 3-Methyl-2-oxobutanoic acid => 2-Dehydropantoate. 5,10-Methylenetetrahydrofolate + 3-Methyl-2-oxobutanoic acid + H2O <=> Tetrahydrofolate + 2-Dehydropantoate (R01226, EC 2.1.2.11). Catalysed by 3-methyl-2-oxobutanoate hydroxymethyltransferase: panB (PG915_03125).
(3) 2-Dehydropantoate => (R)-Pantoate. (R)-Pantoate + NADP+ <=> 2-Dehydropantoate + NADPH + H+ (R02472, EC 1.1.1.169). Catalysed by 2-dehydropantoate 2-reductase: PG915_09680, PG915_12610.
(4) New starting compound: L-Aspartate => beta-Alanine. Reaction R00489. No gene is listed for this step.
(5) (R)-Pantoate + beta-Alanine => Pantothenate. ATP + (R)-Pantoate + beta-Alanine <=> AMP + Diphosphate + Pantothenate (R02473, EC 6.3.2.1). Catalysed by pantoate--beta-alanine ligase: panC (PG915_03120).

[Lipoic acid biosynthesis, plants and bacteria, octanoyl-ACP => dihydrolipoyl-E2/H (module M00881, partly present)]
(1) Octanoyl-[acp] => [Lipoyl-carrier protein E2]-N6-octanoyl-L-lysine. Reaction R12427. No gene is listed for this step.
(2) [Lipoyl-carrier protein E2]-N6-octanoyl-L-lysine => Enzyme N6-(dihydrolipoyl)lysine. [Lipoyl-carrier protein E2]-N6-octanoyl-L-lysine + [Fe-S] cluster scaffold protein carrying a [4Fe-4S]2+ cluster + 2 S-Adenosyl-L-methionine + 2 Reduced [2Fe-2S] ferredoxin + 8 H+ <=> Enzyme N6-(dihydrolipoyl)lysine + [Fe-S] cluster scaffold protein + 2 Hydrogen sulfide + 4 Fe2+ + 2 L-Methionine + 2 5'-Deoxyadenosine + 2 Oxidized [2Fe-2S] ferredoxin (R12423, EC 2.8.1.8). Catalysed by lipoyl synthase: lipA (PG915_13085).
(3) From the substrate of step 1: Octanoyl-[acp] => [Glycine cleavage system H]-N6-octanoyl-L-lysine. Reaction R12428. No gene is listed for this step.
(4) [Glycine cleavage system H]-N6-octanoyl-L-lysine => Dihydrolipoylprotein. [Glycine cleavage system H]-N6-octanoyl-L-lysine + [Fe-S] cluster scaffold protein carrying a [4Fe-4S]2+ cluster + 2 S-Adenosyl-L-methionine + 2 Reduced [2Fe-2S] ferredoxin + 8 H+ <=> Dihydrolipoylprotein + [Fe-S] cluster scaffold protein + 2 Hydrogen sulfide + 4 Fe2+ + 2 L-Methionine + 2 5'-Deoxyadenosine + 2 Oxidized [2Fe-2S] ferredoxin (R12424, EC 2.8.1.8). Catalysed by lipoyl synthase: lipA.

[Further reactions]
- Hydrogenobyrinate a,c diamide => Cob(II)yrinate a,c diamide. Hydrogenobyrinate a,c diamide + Cobalt ion + ATP + H2O <=> Cob(II)yrinate a,c diamide + Orthophosphate + ADP + H+ (R05227, EC 6.6.1.2). Catalysed by cobaltochelatase CobS: PG915_24175.
- Coproporphyrin III => Fe-coproporphyrin III. Fe-coproporphyrin III + 2 H+ <=> Coproporphyrin III + Fe2+ (R11329, EC 4.99.1.9). Catalysed by protoporphyrin/coproporphyrin ferrochelatase: hemH.
- D-Fructose 6-phosphate => D-Mannose 6-phosphate. D-Mannose 6-phosphate <=> D-Fructose 6-phosphate (R00772, EC 5.3.1.8). Catalysed by mannose-6-phosphate isomerase: manA (PG915_17945), manA (PG915_17985).
- D-Glucose 1-phosphate => UDP-glucose. UTP + D-Glucose 1-phosphate <=> Diphosphate + UDP-glucose (R00289, EC 2.7.7.9). Catalysed by UTP--glucose-1-phosphate uridylyltransferase: galU (PG915_01990), galU (PG915_14120).
- UDP-glucose => UDP-glucuronate. UDP-glucose + H2O + 2 NAD+ <=> UDP-glucuronate + 2 NADH + 2 H+ (R00286, EC 1.1.1.22). Catalysed by UDPglucose 6-dehydrogenase: PG915_02170.
- 8-Amino-7-(carboxyamino)nonanoate => Dethiobiotin. 8-Amino-7-(carboxyamino)nonanoate + ATP <=> Dethiobiotin + ADP + Orthophosphate (R12934, EC 6.3.3.3). Catalysed by dethiobiotin synthetase: bioD.
- Chorismate => 4-Amino-4-deoxychorismate. Chorismate + L-Glutamine <=> 4-Amino-4-deoxychorismate + L-Glutamate (R01716, EC 2.6.1.85). Catalysed by para-aminobenzoate synthetase component II: PG915_02375; para-aminobenzoate synthetase component I: pabB (PG915_07195).
- 4-Amino-4-deoxychorismate => 4-Aminobenzoate. 4-Amino-4-deoxychorismate <=> 4-Aminobenzoate + Pyruvate (R05553, EC 4.1.3.38). Catalysed by 4-amino-4-deoxychorismate lyase: pabC (PG915_11345).
- Phylloquinone => Phylloquinol. Phylloquinone + NADH + H+ <=> Phylloquinol + NAD+ (R03816, EC 1.6.5.2). Catalysed by NAD(P)H dehydrogenase (quinone): PG915_22195; NAD(P)H dehydrogenase (quinone): wrbA (PG915_12825).
- Heme => Heme O. Heme + H2O + trans,trans-Farnesyl diphosphate <=> Heme O + Diphosphate (R07411, EC 2.5.1.141). Catalysed by heme o synthase: cyoE (PG915_20865).
- GTP => 7,8-Dihydroneopterin 3'-triphosphate. GTP + H2O <=> 7,8-Dihydroneopterin 3'-triphosphate + Formate (R00424, EC 3.5.4.16). Catalysed by GTP cyclohydrolase IA: folE (PG915_16410).
- 4-Methyl-5-(2-phosphooxyethyl)thiazole + 4-Amino-5-hydroxymethyl-2-methylpyrimidine diphosphate => Thiamin monophosphate. 4-Amino-5-hydroxymethyl-2-methylpyrimidine diphosphate + 4-Methyl-5-(2-phosphooxyethyl)thiazole <=> Diphosphate + Thiamin monophosphate (R03223, EC 2.5.1.3). Catalysed by thiamine-phosphate pyrophosphorylase: PG915_01080, thiE.
- Menaquinone => Menaquinol. Menaquinone + H+ + NADH <=> Menaquinol + NAD+ (R02964, EC 1.6.5.2). Catalysed by NAD(P)H dehydrogenase (quinone): PG915_22195; NAD(P)H dehydrogenase (quinone): wrbA.
- NAD+ => NADP+. ATP + NAD+ <=> ADP + NADP+ (R00104, EC 2.7.1.23). Catalysed by NAD+ kinase: nadK (PG915_04110).
- Dihydrofolate <=> Folate. Dihydrofolate + NAD+ <=> Folate + NADH + H+ (R02235, EC 1.5.1.3). Catalysed by dihydrofolate reductase: folA.
- Folate => Tetrahydrofolate. Tetrahydrofolate + 2 NAD+ <=> Folate + 2 NADH + 2 H+ (R00937, EC 1.5.1.3). Catalysed by dihydrofolate reductase: folA.
- Tetrahydrofolate <=> THF-L-glutamate. ATP + Tetrahydrofolate + L-Glutamate <=> ADP + Orthophosphate + THF-L-glutamate (R00942, EC 6.3.2.17). Catalysed by dihydrofolate synthase / folylpolyglutamate synthase: folC.
- Folate => Tetrahydrofolate. Tetrahydrofolate + 2 NADP+ <=> Folate + 2 NADPH + 2 H+ (R00940, EC 1.5.1.3). Catalysed by dihydrofolate reductase: folA.
- Dihydrofolate <=> Folate. Dihydrofolate + NADP+ <=> Folate + NADPH + H+ (R02236, EC 1.5.1.3). Catalysed by dihydrofolate reductase: folA.
- Thiamine => 5-(2-Hydroxyethyl)-4-methylthiazole + 4-Amino-5-hydroxymethyl-2-methylpyrimidine. Thiamine + H2O <=> 4-Amino-5-hydroxymethyl-2-methylpyrimidine + 5-(2-Hydroxyethyl)-4-methylthiazole + H+ (R02133, EC 3.5.99.2). Catalysed by thiaminase (transcriptional activator TenA): tenA (PG915_03915).
- 4-Amino-5-hydroxymethyl-2-methylpyrimidine => 4-Amino-2-methyl-5-(phosphooxymethyl)pyrimidine. ATP + 4-Amino-5-hydroxymethyl-2-methylpyrimidine <=> ADP + 4-Amino-2-methyl-5-(phosphooxymethyl)pyrimidine (R03471, EC 2.7.1.49). Catalysed by hydroxymethylpyrimidine/phosphomethylpyrimidine kinase: thiD.
- 5-(2-Hydroxyethyl)-4-methylthiazole => 4-Methyl-5-(2-phosphooxyethyl)thiazole. ATP + 5-(2-Hydroxyethyl)-4-methylthiazole <=> ADP + 4-Methyl-5-(2-phosphooxyethyl)thiazole (R04448, EC 2.7.1.50). Catalysed by hydroxyethylthiazole kinase: thiM (PG915_20205).
- Enzyme N6-(dihydrolipoyl)lysine <=> Enzyme N6-(lipoyl)lysine. Enzyme N6-(dihydrolipoyl)lysine + NAD+ <=> Enzyme N6-(lipoyl)lysine + NADH + H+ (R07618, EC 1.8.1.4). Catalysed by dihydrolipoyl dehydrogenase: lpdA (PG915_02845), lpdA (PG915_19310).
- Pyridoxal <=> Pyridoxal phosphate. ATP + Pyridoxal <=> ADP + Pyridoxal phosphate (R00174, EC 2.7.1.35). Catalysed by pyridoxine kinase: pdxY (PG915_06275).
- L-Methionine => S-Adenosyl-L-methionine. Orthophosphate + Diphosphate + S-Adenosyl-L-methionine <=> ATP + L-Methionine + H2O (R00177, EC 2.5.1.6). Catalysed by S-adenosylmethionine synthetase: metK (PG915_14535).
- Cob(I)alamin => Cobamide coenzyme. ATP + Cob(I)alamin <=> Triphosphate + Cobamide coenzyme (R01492, EC 2.5.1.17). Catalysed by cob(I)alamin adenosyltransferase: cobO.
- Pyridoxine <=> Pyridoxine phosphate. ATP + Pyridoxine <=> ADP + Pyridoxine phosphate (R01909, EC 2.7.1.35). Catalysed by pyridoxine kinase: pdxY.
- 3-(4-Hydroxyphenyl)pyruvate => Homogentisate. 3-(4-Hydroxyphenyl)pyruvate + Oxygen <=> Homogentisate + CO2 (R02521, EC 1.13.11.27). Catalysed by 4-hydroxyphenylpyruvate dioxygenase: hppD (PG915_20060).
- L-Cysteine => [Enzyme]-S-sulfanylcysteine. [Enzyme]-cysteine + L-Cysteine <=> [Enzyme]-S-sulfanylcysteine + L-Alanine (R07460, EC 2.8.1.7). Catalysed by cysteine desulfurase: PG915_03790.
- 7,8-Dihydrobiopterin => Tetrahydrobiopterin. Tetrahydrobiopterin + NADP+ <=> 7,8-Dihydrobiopterin + NADPH + H+ (R11765, EC 1.5.1.3). Catalysed by dihydrofolate reductase: folA.
- THF-polyglutamate <=> THF-polyglutamate. ATP + THF-polyglutamate(n) + L-Glutamate <=> ADP + Orthophosphate + THF-polyglutamate(n+1) (R04241, EC 6.3.2.17). Catalysed by dihydrofolate synthase / folylpolyglutamate synthase: folC.

[Other genes on the map]
- PG915_13435: SCP2 domain-containing protein [K24843]

[Modules complete in this genome]
- Riboflavin biosynthesis, plants and bacteria, GTP => riboflavin/FMN/FAD (M00125)
- Thiamine biosynthesis, prokaryotes, AIR (+ DXP/tyrosine) => TMP/TPP (M00127)
- Adenine ribonucleotide biosynthesis, IMP => ADP,ATP (M00049)
- De novo pyrimidine biosynthesis, glutamine (+ PRPP) => UMP (M00051)
- Pyrimidine ribonucleotide biosynthesis, UMP => UDP/UTP,CDP/CTP (M00052)
- C1-unit interconversion, prokaryotes (M00140)
- NAD biosynthesis, aspartate => quinolinate => NAD (M00115)
- Menaquinone biosynthesis, chorismate (+ polyprenyl-PP) => menaquinol (M00116)
- Ubiquinone biosynthesis, prokaryotes, chorismate (+ polyprenyl-PP) => ubiquinol (M00117)
- Glutathione biosynthesis, glutamate => glutathione (M00118)
- Coenzyme A biosynthesis, pantothenate => CoA (M00120)
- Heme biosynthesis, plants and bacteria, glutamate => heme (M00121)
- Cobalamin biosynthesis, cobyrinate a,c-diamide => cobalamin (M00122)
- Biotin biosynthesis, pimeloyl-ACP/CoA => biotin (M00123)
- Pyridoxal phosphate biosynthesis, erythrose-4P => pyridoxal-P (M00124)
- Molybdenum cofactor biosynthesis, GTP => molybdenum cofactor (M00880)
- Ubiquinone biosynthesis, O2-independent, prokaryotes, chorismate (+ polyprenyl-PP) => ubiquinol (M00989)
